Sulfur relay system - Thermoanaerobacter sp. X513
KEGG pathway thx04122
Organism: Thermoanaerobacter sp. X513 (Prokaryotes > Bacteria > Clostridia > Thermoanaerobacter)
Projected from a reference pathway through KEGG orthologs, so not all of it need apply to this organism.
Class: Genetic Information Processing > Folding, sorting and degradation

Ubiquitin and ubiquitin-like proteins (Ubls) are signalling messengers that control many cellular functions, such as cell proliferation, apoptosis, and DNA repair. It is suggested that Ub-protein modification evolved from prokaryotic sulfurtransfer systems. Molybdenum cofactor (Moco) and thiamin are sulfur-containing cofactors whose biosynthesis includes a key sulfur transfer step that uses unique sulfur carrier proteins, MoaD and ThiS. Ubiquitin, MoaD, and ThiS are all structurally related proteins whose C-termini are activated through adenylation by homologous E1-like enzymes. s2T biosynthesis may share similar chemistry with Moco and thiamin synthesis. In Saccharomyces cerevisiae, Urm1 and Uba4 function as part of a ubl protein conjugation system, though they have sequence homology to bacterial sulfur-transfer enzymes and the ability to function in sulfur transfer.

Interactions and regulation (reference wiring, genes placed by orthology)
  Key: -> activation, -| inhibition, => induced expression, =| repressed expression, --- binding, -+- dissociation, ..> indirect effect, -/- lost interaction, ... state change.
  Thet_1519 [moaD] --- Thet_1518 [moeB]
  Thet_0912 [iscS]/Thet_2146 [iscS]/Thet_1746 [iscS] -> Thet_1518 [moeB]
  Thet_0912 [iscS]/Thet_2146 [iscS]/Thet_1746 [iscS] -> Thet_0913 [thiI]
  Thet_0913 [thiI] --- Thet_1753 [thiF]
  Thet_1751 [thiS] -> Thet_1753 [thiF]

Genes
  Thet_0912: aminotransferase class V [K04487; EC 2.8.1.7]
  Thet_2146: cysteine desulfurase NifS [K04487; EC 2.8.1.7]
  Thet_1746: cysteine desulfurase NifS [K04487; EC 2.8.1.7]
  Thet_1417: tRNA (5-methylaminomethyl-2-thiouridylate)-methyltransferase [K00566; EC 2.8.1.13]
  Thet_2145: tRNA (5-methylaminomethyl-2-thiouridylate)-methyltransferase [K00566; EC 2.8.1.13]
  Thet_1509: molybdenum cofactor biosynthesis protein A [K03639; EC 4.1.99.22]
  Thet_1519: thiamineS protein [K03636]
  Thet_1518: UBA/THIF-type NAD/FAD binding protein [K21029; EC 2.7.7.80]
  Thet_1508: molybdenum cofactor biosynthesis protein C [K03637; EC 4.6.1.17]
  Thet_0913: thiamine biosynthesis/tRNA modification protein ThiI [K03151; EC 2.8.1.4]
  Thet_1751: thiamineS protein [K03154]
  Thet_1753: thiamine biosynthesis protein ThiF [K03148; EC 2.7.7.73]
